AGORA2 Staphylococcus aureus M0415: Methionine and cysteine metabolism
Organism: Staphylococcus aureus M0415
19 reactions and 20 genes.

1. Methyltransferase (5MTHCYST), EC 2.1.1.-
   5 Methyltetrahydropteroyltri L glutamate + S-Adenosyl-L-homocysteine + proton ⇌ S-Adenosyl-L-methionine + Tetrahydropteroyltri L glutamate  (cytosol)
   Genes: B963_RS08980
   MetaNetX MNXR29256

2. S-adenosylhomocysteine nucleosidase reversible (AHCYSNS_r), EC 3.2.2.9
   S-Adenosyl-L-homocysteine + Water ⇌ Adenine + S-Ribosyl-L-homocysteine  (cytosol)
   Genes: B963_RS15400 and B963_RS15400
   MetaNetX MNXR579

3. S-ribosylhomocysteine cleavage enzyme (RHCCE), EC 4.4.1.21
   S-Ribosyl-L-homocysteine → 4,5-dihydroxy-2,3-pentanedione + L-homocysteine  (cytosol)
   Genes: B963_RS04495
   MetaNetX MNXR4623

4. Cystathionine Beta-Synthase (CYSTS), EC 4.2.1.22
   L-homocysteine + L-serine → L-cystathionine + Water  (cytosol)
   Genes: 1224930.3.1061_8.peg or 1224930.3.1115_5.peg
   Rhea 10115; KEGG R01290; MetaNetX MNXR97019

5. Cystathionine G-Lyase (CYSTGL), EC 4.4.1.1
   L-cystathionine + Water → 2-Oxobutanoate + L-cysteine + Ammonium  (cytosol)
   Genes: B963_RS09360
   Rhea 14008; KEGG R01001; MetaNetX MNXR97012

6. O-succinylhomoserine lyase (elimination), reversible (SHSL4r), EC 4.2.99.9
   Water + O-Succinyl-L-homoserine ⇌ 2-Oxobutanoate + proton + Ammonium + Succinate  (cytosol)
   Genes: B963_RS08995
   MetaNetX MNXR84197

7. O-succinylhomoserine lyase reversible (SHSL1r), EC 4.2.99.9
   L-cysteine + O-Succinyl-L-homoserine ⇌ L-cystathionine + proton + Succinate  (cytosol)
   Genes: B963_RS08995
   MetaNetX MNXR15065

8. cystathionine b-lyase (CYSTL), EC 4.4.1.8
   L-cystathionine + Water → L-homocysteine + Ammonium + Pyruvate  (cytosol)
   Genes: B963_RS08990
   MetaNetX MNXR93712

9. Methionine Synthase (METS), EC 2.1.1.13
   5-Methyltetrahydrofolate + L-homocysteine → proton + L-methionine + 5,6,7,8-Tetrahydrofolate  (cytosol)
   Rhea 11175; KEGG R00946; MetaNetX MNXR101481

10. Methionine Adenosyltransferase (METAT), EC 2.5.1.6
   ATP + Water + L-methionine → S-Adenosyl-L-methionine + hydrogenphosphate + Diphosphate  (cytosol)
   Genes: B963_RS16280
   Rhea 21083; KEGG R00177; MetaNetX MNXR101407

11. L-methionine-S-oxide reductase, reversible (METSOXR1r), EC 1.8.4.13, 1.8.4.14
   L-Methionine Sulfoxide + Reduced thioredoxin ⇌ Water + L-methionine + Oxidized thioredoxin  (cytosol)
   Genes: B963_RS14550 or B963_RS07065
   MetaNetX MNXR83306

12. cysteine synthase (Thiosulfate) (CYSS3r), EC 2.5.1.47
   O-Acetyl-L-serine + Reduced thioredoxin + thiosulfate(2-) ⇌ Acetate + L-cysteine + proton + Sulfite + Oxidized thioredoxin  (cytosol)
   Genes: B963_RS07820 or B963_RS09640
   MetaNetX MNXR82091

13. Cysteine Desulfhydrase (CYSDS), EC 4.4.1.1
   L-cysteine + Water → Hydrogen sulfide + Ammonium + Pyruvate  (cytosol)
   Genes: B963_RS09360 or B963_RS08990
   MetaNetX MNXR82085

14. cysteine synthase (CYSS), EC 2.5.1.47
   O-Acetyl-L-serine + Hydrogen sulfide → Acetate + L-cysteine + proton  (cytosol)
   Genes: 1224930.3.1061_8.peg or 1224930.3.1115_5.peg
   MetaNetX MNXR30965

15. O-Acetyl-L-homoserine succinate-lyase (adding cysteine) (METB1), EC 2.5.1.48
   O-Acetyl-L-homoserine + L-cysteine → Acetate + L-cystathionine + proton  (cytosol)
   Genes: 1224930.3.987.peg
   MetaNetX MNXR79604

16. 5 methyltetrahydropteroyltriglutamate homocysteine S methyltransferase (MTHPTGHM), EC 2.1.1.14
   5 Methyltetrahydropteroyltri L glutamate + L-homocysteine → L-methionine + Tetrahydropteroyltri L glutamate  (cytosol)
   Genes: 1224930.3.984_18.peg
   MetaNetX MNXR7613

17. homoserine O-trans-acetylase (HSERTA), EC 2.3.1.31
   Acetyl-CoA + L-homoserine ⇌ O-Acetyl-L-homoserine + Coenzyme A  (cytosol)
   Genes: 1224930.3.656.peg
   MetaNetX MNXR3046

18. Serine acetyltransferase (EC 2.3.1.30) (SERATi)
   Acetyl-CoA + L-serine → O-Acetyl-L-serine + Coenzyme A  (cytosol)
   Genes: 1224930.3.1131_1.peg or 1224930.3.2059_3.peg
   MetaNetX MNXR4808

19. L-Serine Ammonia-Lyase Ec:4.3.1.17 (r0060)
   L-serine → Ammonium + Pyruvate  (cytosol)
   Genes: B963_RS06425 and B963_RS06420
   MetaNetX MNXR84190

Genes: B963_RS08980, B963_RS15400, B963_RS09360, B963_RS08990, 1224930.3.1061_8.peg, 1224930.3.1115_5.peg, B963_RS07820, B963_RS09640, 1224930.3.656.peg, B963_RS16280, 1224930.3.987.peg, B963_RS14550, B963_RS07065, 1224930.3.984_18.peg, B963_RS04495, 1224930.3.1131_1.peg, 1224930.3.2059_3.peg, B963_RS08995, B963_RS06425, B963_RS06420